Inositol phosphate metabolism in an organism or community that the file does not name
Subsystem of SRR9274568.asm1 (Gibbons-Lab/2021_microbiome_course_data), a genome-scale metabolic model of an organism or community that the file does not name. It holds 3 reactions and 2 genes.
The model file names no subsystems; reactions are grouped by the subsystem or pathway that their identifiers have in BiGG, VMH, KEGG or MetaCyc, so a group may be only a fragment of its pathway.

1. Myo Inositol 1 phosphate synthase, EC 5.5.1.4
   D-Glucose 6-phosphate -> 1D-myo-Inositol 1-phosphate  (cytosol)
   Genes: k141_25_174

2. 1D-myo-inositol-3-phosphate lyase (isomerizing), EC 5.5.1.4
   D-Glucose 6-phosphate <-> 1D-myo-Inositol 3-phosphate  (cytosol)
   Genes: k141_25_174

3. 1D-myo-Inositol 3-phosphate phosphohydrolase, EC 3.1.3.25
   H2O + 1D-myo-Inositol 3-phosphate -> Myo-Inositol + Phosphate  (cytosol)
   Genes: k141_25_568

Genes: k141_25_174, k141_25_568